KBase model GCF_000164675.2: Riboflavin metabolism
Organism: Streptococcus parasanguinis ATCC 15912
9 reactions and 1 gene.
The model file names no subsystems; reactions are grouped by the subsystem or pathway that their identifiers have in BiGG, VMH, KEGG or MetaCyc, so a group may be only a fragment of its pathway.

1. D-ribulose 5-phosphate formate-lyase (L-3,4-dihydroxybutan-2-one 4-phosphate-forming), EC 4.1.99.12
   D-Ribulose5-phosphate -> Formate + H+ + 3-4-dihydroxy-2-butanone4-phosphate  (cytosol)
   KEGG R07281

2. 5-amino-6-(D-ribitylamino)uracil butanedionetransferase, EC 2.5.1.78
   4--1-D-Ribitylamino-5-aminouracil + 3-4-dihydroxy-2-butanone4-phosphate -> 2 H2O + Phosphate + H+ + 6-7-Dimethyl-8--1-D-ribityllumazine  (cytosol)
   KEGG R04457

3. 6,7-Dimethyl-8-(1-D-ribityl)lumazine:6,7-dimethyl-8-(1-D-ribityl)lumazine 2,3-butanediyltransferase, EC 2.5.1.9
   H+ + 2 6-7-Dimethyl-8--1-D-ribityllumazine -> Riboflavin + 4--1-D-Ribitylamino-5-aminouracil  (cytosol)
   KEGG R00066

4. ATP:riboflavin 5'-phosphotransferase, EC 2.7.1.26
   ATP + Riboflavin <-> ADP + FMN + H+  (cytosol)
   Genes: HMPREF0833_RS01355
   KEGG R00549

5. ATP:FMN adenylyltransferase, EC 2.7.7.2
   ATP + FMN -> PPi + FAD  (cytosol)
   Genes: HMPREF0833_RS01355
   KEGG R00161

6. GTP 7,8-8,9-dihydrolase (diphosphate-forming), EC 3.5.4.25
   3 H2O + GTP -> PPi + Formate + 3 H+ + 2,5-Diamino-6-(5'-phosphoribosylamino)-4-pyrimidineone  (cytosol)
   KEGG R00425

7. 2,5-Diamino-6-hydroxy-4-(5-phosphoribosylamino)-pyrimidine 2-aminohydrolase, EC 3.5.4.26
   H2O + H+ + 2,5-Diamino-6-(5'-phosphoribosylamino)-4-pyrimidineone -> NH3 + 5-Amino-6--5-phosphoribosylaminouracil  (cytosol)
   KEGG R03459

8. 5-amino-6-(5-phosphoribitylamino)uracil:NADP+ 1'-oxidoreductase, EC 1.1.1.193
   NADPH + H+ + 5-Amino-6--5-phosphoribosylaminouracil -> NADP + 5-Amino-6--5-phosphoribitylaminouracil  (cytosol)
   KEGG R03458

9. pyrimidine phosphatase, EC 3.1.3.-, 3.1.3.104
   H2O + 5-Amino-6--5-phosphoribitylaminouracil -> Phosphate + 4--1-D-Ribitylamino-5-aminouracil  (cytosol)
   KEGG R07280